Protein export - Anaplasma phagocytophilum Dog2
KEGG pathway apd03060
Organism: Anaplasma phagocytophilum Dog2 (Prokaryotes > Bacteria > Alphaproteobacteria > Anaplasma)
Projected from a reference pathway through KEGG orthologs, so not all of it need apply to this organism.
Class: Genetic Information Processing > Folding, sorting and degradation

[Genes]
* YYY_01440: preprotein translocase subunit SecY [K03076]
* YYY_04765: preprotein translocase subunit SecE [K03073]
* YYY_00180: preprotein translocase subunit SecG [K03075]
* YYY_06395: preprotein translocase subunit SecD [K03072]
* YYY_06220: preprotein translocase subunit SecF [K03074]
* YYY_05045: preprotein translocase subunit YajC [K03210]
* YYY_02620: insertase [K03217]
* YYY_02625: hypothetical protein [K03217]
* secA (YYY_05510): preprotein translocase subunit SecA [K03070; EC 7.4.2.8]
* YYY_00480: preprotein translocase subunit SecB [K03071]
* YYY_01685: signal recognition particle protein Srp54 [K03106; EC 3.6.5.4]
* YYY_05740: cell division protein FtsY [K03110]
* YYY_04550: preprotein translocase subunit TatA [K03116]
* YYY_02675: hypothetical protein [K03117]
* YYY_02195: preprotein translocase subunit TatC [K03118]
* YYY_03725: signal peptidase [K03100; EC 3.4.21.89]
* YYY_05420: peptidase A8 [K03101; EC 3.4.23.36]
